# Cardiolipin Biosynthesis CL(18:1(9Z)/18:2(9Z,11Z)/16:0/16:1(9Z)) (PW216424)

Organism: Homo sapiens
Category: Metabolic

## Description
Cardiolipin (CL) is an important component of the inner mitochondrial membrane where it constitutes about 20% of the total lipid composition. It is essential for the optimal function of numerous enzymes that are involved in mitochondrial energy metabolism (Wikipedia). Cardiolipin biosynthesis occurs mainly in the mitochondria, but there also exists an alternative synthesis route for CDP-diacylglycerol that takes place in the endoplasmic reticulum. This second route may supplement this pathway. All membrane-localized enzymes are coloured dark green in the image. First, dihydroxyacetone phosphate (or glycerone phosphate) from glycolysis is used by the cytosolic enzyme glycerol-3-phosphate dehydrogenase [NAD(+)] to synthesize sn-glycerol 3-phosphate. Second, the mitochondrial outer membrane enzyme glycerol-3-phosphate acyltransferase esterifies an acyl-group to the sn-1 position of sn-glycerol 3-phosphate to form 1-acyl-sn-glycerol 3-phosphate (lysophosphatidic acid or LPA). Third, the enzyme 1-acyl-sn-glycerol-3-phosphate acyltransferase converts LPA into phosphatidic acid (PA or 1,2-diacyl-sn-glycerol 3-phosphate) by esterifying an acyl-group to the sn-2 position of the glycerol backbone. PA is then transferred to the inner mitochondrial membrane to continue cardiolipin synthesis. Fourth, magnesium-dependent phosphatidate cytidylyltransferase catalyzes the conversion of PA into CDP-diacylglycerol. Fifth, CDP-diacylglycerol--glycerol-3-phosphate 3-phosphatidyltransferase synthesizes phosphatidylglycerophosphate (PGP). Sixth, phosphatidylglycerophosphatase and protein-tyrosine phosphatase dephosphorylates PGP to form phosphatidylglycerol (PG). Last, cardiolipin synthase catalyzes the synthesis of cardiolipin by transferring a phosphatidyl group from a second CDP-diacylglycerol to PG. It requires a divalent metal cation cofactor.

## Reactions among these elements
1. Dihydroxyacetone phosphate + NADH => Glycerol 3-phosphate + NAD; enzyme: Glycerol-3-phosphate dehydrogenase [NAD(+)], cytoplasmic (GPD1)
2. Oleoyl-CoA + Glycerol 3-phosphate => Coenzyme A + LysoPA(18:1(9Z)/0:0); enzyme: Glycerol-3-phosphate acyltransferase (GPAM), glycerol-3-phosphate acyltransferase

## Proteins
Glycerol-3-phosphate dehydrogenase [NAD(+)], cytoplasmic (GPD1, P21695); 1-Acyl-sn-glycerol-3-phosphate acyltransferase epsilon (AGPAT5, Q9NUQ2); Phosphatidate cytidylyltransferase 2 (CDS2, O95674); CDP-diacylglycerol--glycerol-3-phosphate 3-phosphatidyltransferase, mitochondrial (PGS1, Q32NB8); Phosphatidylglycerophosphatase and protein-tyrosine phosphatase 1 (PTPMT1, Q8WUK0); Cardiolipin synthase (CRLS1, Q9UJA2); Glycerol-3-phosphate acyltransferase

## Genes in the diagram
GPAM

## Metabolites
(9Z,11Z)-Octadecadienoyl-CoA; CDP-DG(16:0/16:1(9Z)); Coenzyme A; Cytidine monophosphate; Cytidine triphosphate; Dihydroxyacetone phosphate; Glycerol 3-phosphate; Hydrogen Ion; LysoPA(18:1(9Z)/0:0); NAD; NADH; Oleoyl-CoA; PG(16:0/16:0); Phosphate; Pyrophosphate; Water

## References
PMID 16678169, PMID 21173190, PMID 22409430, PMID 16460752